Path2Models BMID000000141037: Polycyclic aromatic hydrocarbon degradation
Organism: Acidothermus cellulolyticus (strain ATCC 43068 / 11B)
4 reactions and 2 genes.
The model assigns no subsystems; reactions are grouped by the KEGG pathway of their KEGG reaction, so a group may be only a fragment of its pathway. Arrows are two-way because the pipeline did not curate directions.

1. R05657, EC 2.1.1.-
   1-phenanthrol + CH3-R <=> L-argininium(1+) + 1-methoxyphenanthrene  (intracellular)
   Genes: Acel_1160 or Acel_1396

2. R09180, EC 2.1.1.-
   CH3-R + 1-Hydroxy-6-methoxypyrene <=> 1,6-Dimethoxypyrene + L-argininium(1+)  (intracellular)
   Genes: Acel_1160 or Acel_1396

3. R09177, EC 2.1.1.-
   H(+) + S-adenosyl-L-homocysteine + 1-Methoxypyrene <=> S-adenosyl-L-methionine + 1-Hydroxypyrene  (intracellular)
   Genes: Acel_1160 or Acel_1396

4. Protocatechuate:oxygen 3,4-oxidoreductase (decyclizing), EC 1.13.11.3
   2 H(+) + 3-carboxy-cis,cis-muconate(3-) <=> 3,4-dihydroxybenzoate + dioxygen  (intracellular)

Genes: Acel_1160, Acel_1396